One subsystem of Recon3D_copy (cdanielmachado/fluxbound), a genome-scale metabolic model of Homo sapiens: 9 reactions and 100 genes (part 29 of 92).
The model file names no subsystems; reactions are grouped by the subsystem or pathway that their identifiers have in BiGG, VMH, KEGG or MetaCyc, so a group may be only a fragment of its pathway.

(continued) ATP5F1D and ATP5F1E and ATP5PB and ATP5MC1 and ATP5ME and ATP5PF and ATP5PO and ATP5MF) or (ATP5PD and ATP5MG and ATP5MGL and DMAC2L and NSF and ATP5F1A and ATP5F1B and ATP5F1C and ATP5F1D and ATP5F1E and ATP5PB and ATP5MC1 and ATP5ME and ATP5PF and ATP5PO and ATP5MF) or (ATP5PD and ATP5MG and ATP5MGL and DMAC2L and NSF and ATP5F1A and ATP5F1B and ATP5F1C and ATP5F1D and ATP5F1E and ATP5PB and ATP5MC1 and ATP5ME and ATP5PF and ATP5PO and ATP5MF) or (ATP5PD and ATP5MG and ATP5MGL and DMAC2L and NSF and ATP5F1A and ATP5F1B and ATP5F1C and ATP5F1D and ATP5F1E and ATP5PB and ATP5MC1 and ATP5ME and ATP5PF and ATP5PO and ATP5MF) or (ATP5PD and ATP5MG and ATP5MGL and DMAC2L and NSF and ATP5F1A and ATP5F1B and ATP5F1C and ATP5F1D and ATP5F1E and ATP5PB and ATP5MC1 and ATP5ME and ATP5PF and ATP5PO and ATP5MF) or (ATP5PD and ATP5MG and ATP5MGL and DMAC2L and NSF and ATP5F1A and ATP5F1B and ATP5F1C and ATP5F1D and ATP5F1E and ATP5PB and ATP5MC1 and ATP5ME and ATP5PF and ATP5PO and ATP5MF) or (ATP5PD and ATP5MG and ATP5MGL and DMAC2L and NSF and ATP5F1A and ATP5F1B and ATP5F1C and ATP5F1D and ATP5F1E and ATP5PB and ATP5MC1 and ATP5ME and ATP5PF and ATP5PO and ATP5MF) or (ATP5PD and ATP5MG and ATP5MGL and DMAC2L and NSF and ATP5F1A and ATP5F1B and ATP5F1C and ATP5F1D and ATP5F1E and ATP5PB and ATP5MC1 and ATP5ME and ATP5PF and ATP5PO and ATP5MF) or (ATP5PD and ATP5MG and ATP5MGL and DMAC2L and NSF and ATP5F1A and ATP5F1B and ATP5F1C and ATP5F1D and ATP5F1E and ATP5PB and ATP5MC1 and ATP5ME and ATP5PF and ATP5PO and ATP5MF) or (ATP5PD and ATP5MG and ATP5MGL and DMAC2L and NSF and ATP5F1A and ATP5F1B and ATP5F1C and ATP5F1D and ATP5F1E and ATP5PB and ATP5MC1 and ATP5ME and ATP5PF and ATP5PO and ATP5MF) or (ATP5PD and ATP5MG and ATP5MGL and DMAC2L and NSF and ATP5F1A and ATP5F1B and ATP5F1C and ATP5F1D and ATP5F1E and ATP5PB and ATP5MC1 and ATP5ME and ATP5PF and ATP5PO and ATP5MF) or (ATP5PD and ATP5MG and ATP5MGL and DMAC2L and NSF and ATP5F1A and ATP5F1B and ATP5F1C and ATP5F1D and ATP5F1E and ATP5PB and ATP5MC1 and ATP5ME and ATP5PF and ATP5PO and ATP5MF) or (ATP5PD and ATP5MG and ATP5MGL and DMAC2L and NSF and ATP5F1A and ATP5F1B and ATP5F1C and ATP5F1D and ATP5F1E and ATP5PB and ATP5MC1 and ATP5ME and ATP5PF and ATP5PO and ATP5MF) or (ATP5PD and ATP5MG and ATP5MGL and DMAC2L and NSF and ATP5F1A and ATP5F1B and ATP5F1C and ATP5F1D and ATP5F1E and ATP5PB and ATP5MC2 and ATP5ME and ATP5PF and ATP5PO and ATP5MF) or (ATP5PD and ATP5MG and ATP5MGL and DMAC2L and NSF and ATP5F1A and ATP5F1B and ATP5F1C and ATP5F1D and ATP5F1E and ATP5PB and ATP5MC2 and ATP5ME and ATP5PF and ATP5PO and ATP5MF) or (ATP5PD and ATP5MG and ATP5MGL and DMAC2L and NSF and ATP5F1A and ATP5F1B and ATP5F1C and ATP5F1D and ATP5F1E and ATP5PB and ATP5MC2 and ATP5ME and ATP5PF and ATP5PO and ATP5MF) or (ATP5PD and ATP5MG and ATP5MGL and DMAC2L and NSF and ATP5F1A and ATP5F1B and ATP5F1C and ATP5F1D and ATP5F1E and ATP5PB and ATP5MC2 and ATP5ME and ATP5PF and ATP5PO and ATP5MF) or (ATP5PD and ATP5MG and ATP5MGL and DMAC2L and NSF and ATP5F1A and ATP5F1B and ATP5F1C and ATP5F1D and ATP5F1E and ATP5PB and ATP5MC2 and ATP5ME and ATP5PF and ATP5PO and ATP5MF) or (ATP5PD and ATP5MG and ATP5MGL and DMAC2L and NSF and ATP5F1A and ATP5F1B and ATP5F1C and ATP5F1D and ATP5F1E and ATP5PB and ATP5MC2 and ATP5ME and ATP5PF and ATP5PO and ATP5MF) or (ATP5PD and ATP5MG and ATP5MGL and DMAC2L and NSF and ATP5F1A and ATP5F1B and ATP5F1C and ATP5F1D and ATP5F1E and ATP5PB and ATP5MC2 and ATP5ME and ATP5PF and ATP5PO and ATP5MF) or (ATP5PD and ATP5MG and ATP5MGL and DMAC2L and NSF and ATP5F1A and ATP5F1B and ATP5F1C and ATP5F1D and ATP5F1E and ATP5PB and ATP5MC2 and ATP5ME and ATP5PF and ATP5PO and ATP5MF) or (ATP5PD and ATP5MG and ATP5MGL and DMAC2L and NSF and ATP5F1A and ATP5F1B and ATP5F1C and ATP5F1D and ATP5F1E and ATP5PB and ATP5MC2 and ATP5ME and ATP5PF and ATP5PO and ATP5MF) or (ATP5PD and ATP5MG and ATP5MGL and DMAC2L and NSF and ATP5F1A and ATP5F1B and ATP5F1C and ATP5F1D and ATP5F1E and ATP5PB and ATP5MC2 and ATP5ME and ATP5PF and ATP5PO and ATP5MF) or (ATP5PD and ATP5MG and ATP5MGL and DMAC2L and NSF and ATP5F1A and ATP5F1B and ATP5F1C and ATP5F1D and ATP5F1E and ATP5PB and ATP5MC2 and ATP5ME and ATP5PF and ATP5PO and ATP5MF) or (ATP5PD and ATP5MG and ATP5MGL and DMAC2L and NSF and ATP5F1A and ATP5F1B and ATP5F1C and ATP5F1D and ATP5F1E and ATP5PB and ATP5MC2 and ATP5ME and ATP5PF and ATP5PO and ATP5MF) or (ATP5PD and ATP5MG and ATP5MGL and DMAC2L and NSF and ATP5F1A and ATP5F1B and ATP5F1C and ATP5F1D and ATP5F1E and ATP5PB and ATP5MC2 and ATP5ME and ATP5PF and ATP5PO and ATP5MF) or (ATP5PD and ATP5MG and ATP5MGL and DMAC2L and NSF and ATP5F1A and ATP5F1B and ATP5F1C and ATP5F1D and ATP5F1E and ATP5PB and ATP5MC2 and ATP5ME and ATP5PF and ATP5PO and ATP5MF) or (ATP5PD and ATP5MG and ATP5MGL and DMAC2L and NSF and ATP5F1A and ATP5F1B and ATP5F1C and ATP5F1D and ATP5F1E and ATP5PB and ATP5MC2 and ATP5ME and ATP5PF and ATP5PO and ATP5MF) or (ATP5PD and ATP5MG and ATP5MGL and DMAC2L and NSF and ATP5F1A and ATP5F1B and ATP5F1C and ATP5F1D and ATP5F1E and ATP5PB and ATP5MC2 and ATP5ME and ATP5PF and ATP5PO and ATP5MF) or (ATP5PD and ATP5MG and ATP5MGL and DMAC2L and NSF and ATP5F1A and ATP5F1B and ATP5F1C and ATP5F1D and ATP5F1E and ATP5PB and ATP5MC2 and ATP5ME and ATP5PF and ATP5PO and ATP5MF) or (ATP5PD and ATP5MG and ATP5MGL and DMAC2L and NSF and ATP5F1A and ATP5F1B and ATP5F1C and ATP5F1D and ATP5F1E and ATP5PB and ATP5MC2 and ATP5ME and ATP5PF and ATP5PO and ATP5MF) or (ATP5PD and ATP5MG and ATP5MGL and DMAC2L and NSF and ATP5F1A and ATP5F1B and ATP5F1C and ATP5F1D and ATP5F1E and ATP5PB and ATP5MC2 and ATP5ME and ATP5PF and ATP5PO and ATP5MF) or (ATP5PD and ATP5MG and ATP5MGL and DMAC2L and NSF and ATP5F1A and ATP5F1B and ATP5F1C and ATP5F1D and ATP5F1E and ATP5PB and ATP5MC2 and ATP5ME and ATP5PF and ATP5PO and ATP5MF) or (ATP5PD and ATP5MG and ATP5MGL and DMAC2L and NSF and ATP5F1A and ATP5F1B and ATP5F1C and ATP5F1D and ATP5F1E and ATP5PB and ATP5MC2 and ATP5ME and ATP5PF and ATP5PO and ATP5MF) or (ATP5PD and ATP5MG and ATP5MGL and DMAC2L and NSF and ATP5F1A and ATP5F1B and ATP5F1C and ATP5F1D and ATP5F1E and ATP5PB and ATP5MC2 and ATP5ME and ATP5PF and ATP5PO and ATP5MF) or (ATP5PD and ATP5MG and ATP5MGL and DMAC2L and NSF and ATP5F1A and ATP5F1B and ATP5F1C and ATP5F1D and ATP5F1E and ATP5PB and ATP5MC2 and ATP5ME and ATP5PF and ATP5PO and ATP5MF) or (ATP5PD and ATP5MG and ATP5MGL and DMAC2L and NSF and ATP5F1A and ATP5F1B and ATP5F1C and ATP5F1D and ATP5F1E and ATP5PB and ATP5MC2 and ATP5ME and ATP5PF and ATP5PO and ATP5MF) or (ATP5PD and ATP5MG and ATP5MGL and DMAC2L and NSF and ATP5F1A and ATP5F1B and ATP5F1C and ATP5F1D and ATP5F1E and ATP5PB and ATP5MC2 and ATP5ME and ATP5PF and ATP5PO and ATP5MF) or (ATP5PD and ATP5MG and ATP5MGL and DMAC2L and NSF and ATP5F1A and ATP5F1B and ATP5F1C and ATP5F1D and ATP5F1E and ATP5PB and ATP5MC2 and ATP5ME and ATP5PF and ATP5PO and ATP5MF) or (ATP5PD and ATP5MG and ATP5MGL and DMAC2L and NSF and ATP5F1A and ATP5F1B and ATP5F1C and ATP5F1D and ATP5F1E and ATP5PB and ATP5MC2 and ATP5ME and ATP5PF and ATP5PO and ATP5MF) or (ATP5PD and ATP5MG and ATP5MGL and DMAC2L and NSF and ATP5F1A and ATP5F1B and ATP5F1C and ATP5F1D and ATP5F1E and ATP5PB and ATP5MC2 and ATP5ME and ATP5PF and ATP5PO and ATP5MF) or (ATP5PD and ATP5MG and ATP5MGL and DMAC2L and NSF and ATP5F1A and ATP5F1B and ATP5F1C and ATP5F1D and ATP5F1E and ATP5PB and ATP5MC2 and ATP5ME and ATP5PF and ATP5PO and ATP5MF) or (ATP5PD and ATP5MG and ATP5MGL and DMAC2L and NSF and ATP5F1A and ATP5F1B and ATP5F1C and ATP5F1D and ATP5F1E and ATP5PB and ATP5MC2 and ATP5ME and ATP5PF and ATP5PO and ATP5MF) or (ATP5PD and ATP5MG and ATP5MGL and DMAC2L and NSF and ATP5F1A and ATP5F1B and ATP5F1C and ATP5F1D and ATP5F1E and ATP5PB and ATP5MC3 and ATP5ME and ATP5PF and ATP5PO and ATP5MF) or (ATP5PD and ATP5MG and ATP5MGL and DMAC2L and NSF and ATP5F1A and ATP5F1B and ATP5F1C and ATP5F1D and ATP5F1E and ATP5PB and ATP5MC3 and ATP5ME and ATP5PF and ATP5PO and ATP5MF) or (ATP5PD and ATP5MG and ATP5MGL and DMAC2L and NSF and ATP5F1A and ATP5F1B and ATP5F1C and ATP5F1D and ATP5F1E and ATP5PB and ATP5MC3 and ATP5ME and ATP5PF and ATP5PO and ATP5MF) or (ATP5PD and ATP5MG and ATP5MGL and DMAC2L and NSF and ATP5F1A and ATP5F1B and ATP5F1C and ATP5F1D and ATP5F1E and ATP5PB and ATP5MC3 and ATP5ME and ATP5PF and ATP5PO and ATP5MF) or (ATP5PD and ATP5MG and ATP5MGL and DMAC2L and NSF and ATP5F1A and ATP5F1B and ATP5F1C and ATP5F1D and ATP5F1E and ATP5PB and ATP5MC3 and ATP5ME and ATP5PF and ATP5PO and ATP5MF) or (ATP5PD and ATP5MG and ATP5MGL and DMAC2L and NSF and ATP5F1A and ATP5F1B and ATP5F1C and ATP5F1D and ATP5F1E and ATP5PB and ATP5MC3 and ATP5ME and ATP5PF and ATP5PO and ATP5MF) or (ATP5PD and ATP5MG and ATP5MGL and DMAC2L and NSF and ATP5F1A and ATP5F1B and ATP5F1C and ATP5F1D and ATP5F1E and ATP5PB and ATP5MC3 and ATP5ME and ATP5PF and ATP5PO and ATP5MF) or (ATP5PD and ATP5MG and ATP5MGL and DMAC2L and NSF and ATP5F1A and ATP5F1B and ATP5F1C and ATP5F1D and ATP5F1E and ATP5PB and ATP5MC3 and ATP5ME and ATP5PF and ATP5PO and ATP5MF) or (ATP5PD and ATP5MG and ATP5MGL and DMAC2L and NSF and ATP5F1A and ATP5F1B and ATP5F1C and ATP5F1D and ATP5F1E and ATP5PB and ATP5MC3 and ATP5ME and ATP5PF and ATP5PO and ATP5MF) or (ATP5PD and ATP5MG and ATP5MGL and DMAC2L and NSF and ATP5F1A and ATP5F1B and ATP5F1C and ATP5F1D and ATP5F1E and ATP5PB and ATP5MC3 and ATP5ME and ATP5PF and ATP5PO and ATP5MF) or (ATP5PD and ATP5MG and ATP5MGL and DMAC2L and NSF and ATP5F1A and ATP5F1B and ATP5F1C and ATP5F1D and ATP5F1E and ATP5PB and ATP5MC3 and ATP5ME and ATP5PF and ATP5PO and ATP5MF) or (ATP5PD and ATP5MG and ATP5MGL and DMAC2L and NSF and ATP5F1A and ATP5F1B and ATP5F1C and ATP5F1D and ATP5F1E and ATP5PB and ATP5MC3 and ATP5ME and ATP5PF and ATP5PO and ATP5MF) or (ATP5PD and ATP5MG and ATP5MGL and DMAC2L and NSF and ATP5F1A and ATP5F1B and ATP5F1C and ATP5F1D and ATP5F1E and ATP5PB and ATP5MC3 and ATP5ME and ATP5PF and ATP5PO and ATP5MF) or (ATP5PD and ATP5MG and ATP5MGL and DMAC2L and NSF and ATP5F1A and ATP5F1B and ATP5F1C and ATP5F1D and ATP5F1E and ATP5PB and ATP5MC3 and ATP5ME and ATP5PF and ATP5PO and ATP5MF) or (ATP5PD and ATP5MG and ATP5MGL and DMAC2L and NSF and ATP5F1A and ATP5F1B and ATP5F1C and ATP5F1D and ATP5F1E and ATP5PB and ATP5MC3 and ATP5ME and ATP5PF and ATP5PO and ATP5MF) or (ATP5PD and ATP5MG and ATP5MGL and DMAC2L and NSF and ATP5F1A and ATP5F1B and ATP5F1C and ATP5F1D and ATP5F1E and ATP5PB and ATP5MC3 and ATP5ME and ATP5PF and ATP5PO and ATP5MF) or (ATP5PD and ATP5MG and ATP5MGL and DMAC2L and NSF and ATP5F1A and ATP5F1B and ATP5F1C and ATP5F1D and ATP5F1E and ATP5PB and ATP5MC3 and ATP5ME and ATP5PF and ATP5PO and ATP5MF) or (ATP5PD and ATP5MG and ATP5MGL and DMAC2L and NSF and ATP5F1A and ATP5F1B and ATP5F1C and ATP5F1D and ATP5F1E and ATP5PB and ATP5MC3 and ATP5ME and ATP5PF and ATP5PO and ATP5MF) or (ATP5PD and ATP5MG and ATP5MGL and DMAC2L and NSF and ATP5F1A and ATP5F1B and ATP5F1C and ATP5F1D and ATP5F1E and ATP5PB and ATP5MC3 and ATP5ME and ATP5PF and ATP5PO and ATP5MF) or (ATP5PD and ATP5MG and ATP5MGL and DMAC2L and NSF and ATP5F1A and ATP5F1B and ATP5F1C and ATP5F1D and ATP5F1E and ATP5PB and ATP5MC3 and ATP5ME and ATP5PF and ATP5PO and ATP5MF) or (ATP5PD and ATP5MG and ATP5MGL and DMAC2L and NSF and ATP5F1A and ATP5F1B and ATP5F1C and ATP5F1D and ATP5F1E and ATP5PB and ATP5MC3 and ATP5ME and ATP5PF and ATP5PO and ATP5MF) or (ATP5PD and ATP5MG and ATP5MGL and DMAC2L and NSF and ATP5F1A and ATP5F1B and ATP5F1C and ATP5F1D and ATP5F1E and ATP5PB and ATP5MC3 and ATP5ME and ATP5PF and ATP5PO and ATP5MF) or (ATP5PD and ATP5MG and ATP5MGL and DMAC2L and NSF and ATP5F1A and ATP5F1B and ATP5F1C and ATP5F1D and ATP5F1E and ATP5PB and ATP5MC3 and ATP5ME and ATP5PF and ATP5PO and ATP5MF) or (ATP5PD and ATP5MG and ATP5MGL and DMAC2L and NSF and ATP5F1A and ATP5F1B and ATP5F1C and ATP5F1D and ATP5F1E and ATP5PB and ATP5MC3 and ATP5ME and ATP5PF and ATP5PO and ATP5MF) or (ATP5PD and ATP5MG and ATP5MGL and DMAC2L and NSF and ATP5F1A and ATP5F1B and ATP5F1C and ATP5F1D and ATP5F1E and ATP5PB and ATP5MC3 and ATP5ME and ATP5PF and ATP5PO and ATP5MF) or (ATP5PD and ATP5MG and ATP5MGL and DMAC2L and NSF and ATP5F1A and ATP5F1B and ATP5F1C and ATP5F1D and ATP5F1E and ATP5PB and ATP5MC3 and ATP5ME and ATP5PF and ATP5PO and ATP5MF) or (ATP5PD and ATP5MG and ATP5MGL and DMAC2L and NSF and ATP5F1A and ATP5F1B and ATP5F1C and ATP5F1D and ATP5F1E and ATP5PB and ATP5MC3 and ATP5ME and ATP5PF and ATP5PO and ATP5MF) or (ATP5PD and ATP5MG and ATP5MGL and DMAC2L and NSF and ATP5F1A and ATP5F1B and ATP5F1C and ATP5F1D and ATP5F1E and ATP5PB and ATP5MC3 and ATP5ME and ATP5PF and ATP5PO and ATP5MF) or (ATP5PD and ATP5MG and ATP5MGL and DMAC2L and NSF and ATP5F1A and ATP5F1B and ATP5F1C and ATP5F1D and ATP5F1E and ATP5PB and ATP5MC3 and ATP5ME and ATP5PF and ATP5PO and ATP5MF) or (ATP5PD and ATP5MG and ATP5MGL and DMAC2L and NSF and ATP5F1A and ATP5F1B and ATP5F1C and ATP5F1D and ATP5F1E and ATP5PB and ATP5MC3 and ATP5ME and ATP5PF and ATP5PO and ATP5MF) or (ATP5PD and ATP5MG and ATP5MGL and DMAC2L and NSF and ATP5F1A and ATP5F1B and ATP5F1C and ATP5F1D and ATP5F1E and ATP5PB and ATP5MC3 and ATP5ME and ATP5PF and ATP5PO and ATP5MF) or (ATP5PD and ATP5MG and ATP5MGL and DMAC2L and NSF and ATP5F1A and ATP5F1B and ATP5F1C and ATP5F1D and ATP5F1E and ATP5PB and ATP5MC3 and ATP5ME and ATP5PF and ATP5PO and ATP5MF) or (ATP5PD and ATP5MG and ATP5MGL and DMAC2L and NSF and ATP5F1A and ATP5F1B and ATP5F1C and ATP5F1D and ATP5F1E and ATP5PB and ATP5MC3 and ATP5ME and ATP5PF and ATP5PO and ATP5MF) or (ATP5PD and ATP5MG and ATP5MGL and DMAC2L and NSF and ATP5F1A and ATP5F1B and ATP5F1C and ATP5F1D and ATP5F1E and ATP5PB and ATP5MC3 and ATP5ME and ATP5PF and ATP5PO and ATP5MF) or (ATP5PD and ATP5MG and ATP5MGL and DMAC2L and NSF and ATP5F1A and ATP5F1B and ATP5F1C and ATP5F1D and ATP5F1E and ATP5PB and ATP5MC3 and ATP5ME and ATP5PF and ATP5PO and ATP5MF) or (ATP5PD and ATP5MG and ATP5MGL and DMAC2L and NSF and ATP5F1A and ATP5F1B and ATP5F1C and ATP5F1D and ATP5F1E and ATP5PB and ATP5MC3 and ATP5ME and ATP5PF and ATP5PO and ATP5MF) or (ATP5PD and ATP5MG and ATP5MGL and DMAC2L and NSF and ATP5F1A and ATP5F1B and ATP5F1C and ATP5F1D and ATP5F1E and ATP5PB and ATP5MC3 and ATP5ME and ATP5PF and ATP5PO and ATP5MF) or (ATP5PD and ATP5MG and ATP5MGL and DMAC2L and NSF and ATP5F1A and ATP5F1B and ATP5F1C and ATP5F1D and ATP5F1E and ATP5PB and ATP5MC3 and ATP5ME and ATP5PF and ATP5PO and ATP5MF) or (ATP5PD and ATP5MG and ATP5MGL and DMAC2L and NSF and ATP5F1A and ATP5F1B and ATP5F1C and ATP5F1D and ATP5F1E and ATP5PB and ATP5MC3 and ATP5ME and ATP5PF and ATP5PO and ATP5MF) or (ATP5PD and ATP5MG and ATP5MGL and DMAC2L and NSF and ATP5F1A and ATP5F1B and ATP5F1C and ATP5F1D and ATP5F1E and ATP5PB and ATP5MC3 and ATP5ME and ATP5PF and ATP5PO and ATP5MF) or (ATP5PD and ATP5MG and ATP5MGL and DMAC2L and NSF and ATP5F1A and ATP5F1B and ATP5F1C and ATP5F1D and ATP5F1E and ATP5PB and ATP5MC3 and ATP5ME and ATP5PF and ATP5PO and ATP5MF) or (ATP5PD and ATP5MG and ATP5MGL and DMAC2L and NSF and ATP5F1A and ATP5F1B and ATP5F1C and ATP5F1D and ATP5F1E and ATP5PB and ATP5MC3 and ATP5ME and ATP5PF and ATP5PO and ATP5MF) or (ATP5PD and ATP5MG and ATP5MGL and DMAC2L and NSF and ATP5F1A and ATP5F1B and ATP5F1C and ATP5F1D and ATP5F1E and ATP5PB and ATP5MC3 and ATP5ME and ATP5PF and ATP5PO and ATP5MF) or (ATP5PD and ATP5MG and ATP5MGL and DMAC2L and NSF and ATP5F1A and ATP5F1B and ATP5F1C and ATP5F1D and ATP5F1E and ATP5PB and ATP5MC3 and ATP5ME and ATP5PF and ATP5PO and ATP5MF) or (ATP5PD and ATP5MG and ATP5MGL and DMAC2L and NSF and ATP5F1A and ATP5F1B and ATP5F1C and ATP5F1D and ATP5F1E and ATP5PB and ATP5MC3 and ATP5ME and ATP5PF and ATP5PO and ATP5MF) or (ATP5PD and ATP5MG and ATP5MGL and DMAC2L and NSF and ATP5F1A and ATP5F1B and ATP5F1C and ATP5F1D and ATP5F1E and ATP5PB and ATP5MC1 and ATP5ME and ATP5PF and ATP5PO and ATP5MF) or (ATP5PD and ATP5MG and ATP5MGL and DMAC2L and NSF and ATP5F1A and ATP5F1B and ATP5F1C and ATP5F1D and ATP5F1E and ATP5PB and ATP5MC1 and ATP5ME and ATP5PF and ATP5PO and ATP5MF) or (ATP5PD and ATP5MG and ATP5MGL and DMAC2L and NSF and ATP5F1A and ATP5F1B and ATP5F1C and ATP5F1D and ATP5F1E and ATP5PB and ATP5MC1 and ATP5ME and ATP5PF and ATP5PO and ATP5MF) or (ATP5PD and ATP5MG and ATP5MGL and DMAC2L and NSF and ATP5F1A and ATP5F1B and ATP5F1C and ATP5F1D and ATP5F1E and ATP5PB and ATP5MC1 and ATP5ME and ATP5PF and ATP5PO and ATP5MF) or (ATP5PD and ATP5MG and ATP5MGL and DMAC2L and NSF and ATP5F1A and ATP5F1B and ATP5F1C and ATP5F1D and ATP5F1E and ATP5PB and ATP5MC1 and ATP5ME and ATP5PF and ATP5PO and ATP5MF) or (ATP5PD and ATP5MG and ATP5MGL and DMAC2L and NSF and ATP5F1A and ATP5F1B and ATP5F1C and ATP5F1D and ATP5F1E and ATP5PB and ATP5MC1 and ATP5ME and ATP5PF and ATP5PO and ATP5MF) or (ATP5PD and ATP5MG and ATP5MGL and DMAC2L and NSF and ATP5F1A and ATP5F1B and ATP5F1C and ATP5F1D and ATP5F1E and ATP5PB and ATP5MC1 and ATP5ME and ATP5PF and ATP5PO and ATP5MF) or (ATP5PD and ATP5MG and ATP5MGL and DMAC2L and NSF and ATP5F1A and ATP5F1B and ATP5F1C and ATP5F1D and ATP5F1E and ATP5PB and ATP5MC1 and ATP5ME and ATP5PF and ATP5PO and ATP5MF) or (ATP5PD and ATP5MG and ATP5MGL and DMAC2L and NSF and ATP5F1A and ATP5F1B and ATP5F1C and ATP5F1D and ATP5F1E and ATP5PB and ATP5MC1 and ATP5ME and ATP5PF and ATP5PO and ATP5MF) or (ATP5PD and ATP5MG and ATP5MGL and DMAC2L and NSF and ATP5F1A and ATP5F1B and ATP5F1C and ATP5F1D and ATP5F1E and ATP5PB and ATP5MC1 and ATP5ME and ATP5PF and ATP5PO and ATP5MF) or (ATP5PD and ATP5MG and ATP5MGL and DMAC2L and NSF and ATP5F1A and ATP5F1B and ATP5F1C and ATP5F1D and ATP5F1E and ATP5PB and ATP5MC1 and ATP5ME and ATP5PF and ATP5PO and ATP5MF) or (ATP5PD and ATP5MG and ATP5MGL and DMAC2L and NSF and ATP5F1A and ATP5F1B and ATP5F1C and ATP5F1D and ATP5F1E and ATP5PB and ATP5MC1 and ATP5ME and ATP5PF and ATP5PO and ATP5MF) or (ATP5PD and ATP5MG and ATP5MGL and DMAC2L and NSF and ATP5F1A and ATP5F1B and ATP5F1C and ATP5F1D and ATP5F1E and ATP5PB and ATP5MC1 and ATP5ME and ATP5PF and ATP5PO and ATP5MF) or (ATP5PD and ATP5MG and ATP5MGL and DMAC2L and NSF and ATP5F1A and ATP5F1B and ATP5F1C and ATP5F1D and ATP5F1E and ATP5PB and ATP5MC1 and ATP5ME and ATP5PF and ATP5PO and ATP5MF) or (ATP5PD and ATP5MG and ATP5MGL and DMAC2L and NSF and ATP5F1A and ATP5F1B and ATP5F1C and ATP5F1D and ATP5F1E and ATP5PB and ATP5MC1 and ATP5ME and ATP5PF and ATP5PO and ATP5MF) or (ATP5PD and ATP5MG and ATP5MGL and DMAC2L and NSF and ATP5F1A and ATP5F1B and ATP5F1C and ATP5F1D and ATP5F1E and ATP5PB and ATP5MC1 and ATP5ME and ATP5PF and ATP5PO and ATP5MF) or (ATP5PD and ATP5MG and ATP5MGL and DMAC2L and NSF and ATP5F1A and ATP5F1B and ATP5F1C and ATP5F1D and ATP5F1E and ATP5PB and ATP5MC1 and ATP5ME and ATP5PF and ATP5PO and ATP5MF) or (ATP5PD and ATP5MG and ATP5MGL and DMAC2L and NSF and ATP5F1A and ATP5F1B and ATP5F1C and ATP5F1D and ATP5F1E and ATP5PB and ATP5MC1 and ATP5ME and ATP5PF and ATP5PO and ATP5MF) or (ATP5PD and ATP5MG and ATP5MGL and DMAC2L and NSF and ATP5F1A and ATP5F1B and ATP5F1C and ATP5F1D and ATP5F1E and ATP5PB and ATP5MC1 and ATP5ME and ATP5PF and ATP5PO and ATP5MF) or (ATP5PD and ATP5MG and ATP5MGL and DMAC2L and NSF and ATP5F1A and ATP5F1B and ATP5F1C and ATP5F1D and ATP5F1E and ATP5PB and ATP5MC1 and ATP5ME and ATP5PF and ATP5PO and ATP5MF) or (ATP5PD and ATP5MG and ATP5MGL and DMAC2L and NSF and ATP5F1A and ATP5F1B and ATP5F1C and ATP5F1D and ATP5F1E and ATP5PB and ATP5MC1 and ATP5ME and ATP5PF and ATP5PO and ATP5MF) or (ATP5PD and ATP5MG and ATP5MGL and DMAC2L and NSF and ATP5F1A and ATP5F1B and ATP5F1C and ATP5F1D and ATP5F1E and ATP5PB and ATP5MC1 and ATP5ME and ATP5PF and ATP5PO and ATP5MF) or (ATP5PD and ATP5MG and ATP5MGL and DMAC2L and NSF and ATP5F1A and ATP5F1B and ATP5F1C and ATP5F1D and ATP5F1E and ATP5PB and ATP5MC1 and ATP5ME and ATP5PF and ATP5PO and ATP5MF) or (ATP5PD and ATP5MG and ATP5MGL and DMAC2L and NSF and ATP5F1A and ATP5F1B and ATP5F1C and ATP5F1D and ATP5F1E and ATP5PB and ATP5MC1 and ATP5ME and ATP5PF and ATP5PO and ATP5MF) or (ATP5PD and ATP5MG and ATP5MGL and DMAC2L and NSF and ATP5F1A and ATP5F1B and ATP5F1C and ATP5F1D and ATP5F1E and ATP5PB and ATP5MC1 and ATP5ME and ATP5PF and ATP5PO and ATP5MF) or (ATP5PD and ATP5MG and ATP5MGL and DMAC2L and NSF and ATP5F1A and ATP5F1B and ATP5F1C and ATP5F1D and ATP5F1E and ATP5PB and ATP5MC1 and ATP5ME and ATP5PF and ATP5PO and ATP5MF) or (ATP5PD and ATP5MG and ATP5MGL and DMAC2L and NSF and ATP5F1A and ATP5F1B and ATP5F1C and ATP5F1D and ATP5F1E and ATP5PB and ATP5MC1 and ATP5ME and ATP5PF and ATP5PO and ATP5MF) or (ATP5PD and ATP5MG and ATP5MGL and DMAC2L and NSF and ATP5F1A and ATP5F1B and ATP5F1C and ATP5F1D and ATP5F1E and ATP5PB and ATP5MC1 and ATP5ME and ATP5PF and ATP5PO and ATP5MF) or (ATP5PD and ATP5MG and ATP5MGL and DMAC2L and NSF and ATP5F1A and ATP5F1B and ATP5F1C and ATP5F1D and ATP5F1E and ATP5PB and ATP5MC1 and ATP5ME and ATP5PF and ATP5PO and ATP5MF) or (ATP5PD and ATP5MG and ATP5MGL and DMAC2L and NSF and ATP5F1A and ATP5F1B and ATP5F1C and ATP5F1D and ATP5F1E and ATP5PB and ATP5MC1 and ATP5ME and ATP5PF and ATP5PO and ATP5MF) or (ATP5PD and ATP5MG and ATP5MGL and DMAC2L and NSF and ATP5F1A and ATP5F1B and ATP5F1C and ATP5F1D and ATP5F1E and ATP5PB and ATP5MC2 and ATP5ME and ATP5PF and ATP5PO and ATP5MF) or (ATP5PD and ATP5MG and ATP5MGL and DMAC2L and NSF and ATP5F1A and ATP5F1B and ATP5F1C and ATP5F1D and ATP5F1E and ATP5PB and ATP5MC2 and ATP5ME and ATP5PF and ATP5PO and ATP5MF) or (ATP5PD and ATP5MG and ATP5MGL and DMAC2L and NSF and ATP5F1A and ATP5F1B and ATP5F1C and ATP5F1D and ATP5F1E and ATP5PB and ATP5MC2 and ATP5ME and ATP5PF and ATP5PO and ATP5MF) or (ATP5PD and ATP5MG and ATP5MGL and DMAC2L and NSF and ATP5F1A and ATP5F1B and ATP5F1C and ATP5F1D and ATP5F1E and ATP5PB and ATP5MC2 and ATP5ME and ATP5PF and ATP5PO and ATP5MF) or (ATP5PD and ATP5MG and ATP5MGL and DMAC2L and NSF and ATP5F1A and ATP5F1B and ATP5F1C and ATP5F1D and ATP5F1E and ATP5PB and ATP5MC2 and ATP5ME and ATP5PF and ATP5PO and ATP5MF) or (ATP5PD and ATP5MG and ATP5MGL and DMAC2L and NSF and ATP5F1A and ATP5F1B and ATP5F1C and ATP5F1D and ATP5F1E and ATP5PB and ATP5MC2 and ATP5ME and ATP5PF and ATP5PO and ATP5MF) or (ATP5PD and ATP5MG and ATP5MGL and DMAC2L and NSF and ATP5F1A and ATP5F1B and ATP5F1C and ATP5F1D and ATP5F1E and ATP5PB and ATP5MC2 and ATP5ME and ATP5PF and ATP5PO and ATP5MF) or (ATP5PD and ATP5MG and ATP5MGL and DMAC2L and NSF and ATP5F1A and ATP5F1B and ATP5F1C and ATP5F1D and ATP5F1E and ATP5PB and ATP5MC2 and ATP5ME and ATP5PF and ATP5PO and ATP5MF) or (ATP5PD and ATP5MG and ATP5MGL and DMAC2L and NSF and ATP5F1A and ATP5F1B and ATP5F1C and ATP5F1D and ATP5F1E and ATP5PB and ATP5MC2 and ATP5ME and ATP5PF and ATP5PO and ATP5MF) or (ATP5PD and ATP5MG and ATP5MGL and DMAC2L and NSF and ATP5F1A and ATP5F1B and ATP5F1C and ATP5F1D and ATP5F1E and ATP5PB and ATP5MC2 and ATP5ME and ATP5PF and ATP5PO and ATP5MF) or (ATP5PD and ATP5MG and ATP5MGL and DMAC2L and NSF and ATP5F1A and ATP5F1B and ATP5F1C and ATP5F1D and ATP5F1E and ATP5PB and ATP5MC2 and ATP5ME and ATP5PF and ATP5PO and ATP5MF) or (ATP5PD and ATP5MG and ATP5MGL and DMAC2L and NSF and ATP5F1A and ATP5F1B and ATP5F1C and ATP5F1D and ATP5F1E and ATP5PB and ATP5MC2 and ATP5ME and ATP5PF and ATP5PO and ATP5MF) or (ATP5PD and ATP5MG and ATP5MGL and DMAC2L and NSF and ATP5F1A and ATP5F1B and ATP5F1C and ATP5F1D and ATP5F1E and ATP5PB and ATP5MC2 and ATP5ME and ATP5PF and ATP5PO and ATP5MF) or (ATP5PD and ATP5MG and ATP5MGL and DMAC2L and NSF and ATP5F1A and ATP5F1B and ATP5F1C and ATP5F1D and ATP5F1E and ATP5PB and ATP5MC2 and ATP5ME and ATP5PF and ATP5PO and ATP5MF) or (ATP5PD and ATP5MG and ATP5MGL and DMAC2L and NSF and ATP5F1A and ATP5F1B and ATP5F1C and ATP5F1D and ATP5F1E and ATP5PB and ATP5MC2 and ATP5ME and ATP5PF and ATP5PO and ATP5MF) or (ATP5PD and ATP5MG and ATP5MGL and DMAC2L and NSF and ATP5F1A and ATP5F1B and ATP5F1C and ATP5F1D and ATP5F1E and ATP5PB and ATP5MC2 and ATP5ME and ATP5PF and ATP5PO and ATP5MF) or (ATP5PD and ATP5MG and ATP5MGL and DMAC2L and NSF and ATP5F1A and ATP5F1B and ATP5F1C and ATP5F1D and ATP5F1E and ATP5PB and ATP5MC2 and ATP5ME and ATP5PF and ATP5PO and ATP5MF) or (ATP5PD and ATP5MG and ATP5MGL and DMAC2L and NSF and ATP5F1A and ATP5F1B and ATP5F1C and ATP5F1D and ATP5F1E and ATP5PB and ATP5MC2 and ATP5ME and ATP5PF and ATP5PO and ATP5MF) or (ATP5PD and ATP5MG and ATP5MGL and DMAC2L and NSF and ATP5F1A and ATP5F1B and ATP5F1C and ATP5F1D and ATP5F1E and ATP5PB and ATP5MC2 and ATP5ME and ATP5PF and ATP5PO and ATP5MF) or (ATP5PD and ATP5MG and ATP5MGL and DMAC2L and NSF and ATP5F1A and ATP5F1B and ATP5F1C and ATP5F1D and ATP5F1E and ATP5PB and ATP5MC2 and ATP5ME and ATP5PF and ATP5PO and ATP5MF) or (ATP5PD and ATP5MG and ATP5MGL and DMAC2L and NSF and ATP5F1A and ATP5F1B and ATP5F1C and ATP5F1D and ATP5F1E and ATP5PB and ATP5MC2 and ATP5ME and ATP5PF and ATP5PO and ATP5MF) or (ATP5PD and ATP5MG and ATP5MGL and DMAC2L and NSF and ATP5F1A and ATP5F1B and ATP5F1C and ATP5F1D and ATP5F1E and ATP5PB and ATP5MC2 and ATP5ME and ATP5PF and ATP5PO and ATP5MF) or (ATP5PD and ATP5MG and ATP5MGL and DMAC2L and NSF and ATP5F1A and ATP5F1B and ATP5F1C and ATP5F1D and ATP5F1E and ATP5PB and ATP5MC2 and ATP5ME and ATP5PF and ATP5PO and ATP5MF) or (ATP5PD and ATP5MG and ATP5MGL and DMAC2L and NSF and ATP5F1A and ATP5F1B and ATP5F1C and ATP5F1D and ATP5F1E and ATP5PB and ATP5MC2 and ATP5ME and ATP5PF and ATP5PO and ATP5MF) or (ATP5PD and ATP5MG and ATP5MGL and DMAC2L and NSF and ATP5F1A and ATP5F1B and ATP5F1C and ATP5F1D and ATP5F1E and ATP5PB and ATP5MC2 and ATP5ME and ATP5PF and ATP5PO and ATP5MF) or (ATP5PD and ATP5MG and ATP5MGL and DMAC2L and NSF and ATP5F1A and ATP5F1B and ATP5F1C and ATP5F1D and ATP5F1E and ATP5PB and ATP5MC2 and ATP5ME and ATP5PF and ATP5PO and ATP5MF) or (ATP5PD and ATP5MG and ATP5MGL and DMAC2L and NSF and ATP5F1A and ATP5F1B and ATP5F1C and ATP5F1D and ATP5F1E and ATP5PB and ATP5MC2 and ATP5ME and ATP5PF and ATP5PO and ATP5MF) or (ATP5PD and ATP5MG and ATP5MGL and DMAC2L and NSF and ATP5F1A and ATP5F1B and ATP5F1C and ATP5F1D and ATP5F1E and ATP5PB and ATP5MC2 and ATP5ME and ATP5PF and ATP5PO and ATP5MF) or (ATP5PD and ATP5MG and ATP5MGL and DMAC2L and NSF and ATP5F1A and ATP5F1B and ATP5F1C and ATP5F1D and ATP5F1E and ATP5PB and ATP5MC2 and ATP5ME and ATP5PF and ATP5PO and ATP5MF) or (ATP5PD and ATP5MG and ATP5MGL and DMAC2L and NSF and ATP5F1A and ATP5F1B and ATP5F1C and ATP5F1D and ATP5F1E and ATP5PB and ATP5MC2 and ATP5ME and ATP5PF and ATP5PO and ATP5MF) or (ATP5PD and ATP5MG and ATP5MGL and DMAC2L and NSF and ATP5F1A and ATP5F1B and ATP5F1C and ATP5F1D and ATP5F1E and ATP5PB and ATP5MC3 and ATP5ME and ATP5PF and ATP5PO and ATP5MF) or (ATP5PD and ATP5MG and ATP5MGL and DMAC2L and NSF and ATP5F1A and ATP5F1B and ATP5F1C and ATP5F1D and ATP5F1E and ATP5PB and ATP5MC3 and ATP5ME and ATP5PF and ATP5PO and ATP5MF) or (ATP5PD and ATP5MG and ATP5MGL and DMAC2L and NSF and ATP5F1A and ATP5F1B and ATP5F1C and ATP5F1D and ATP5F1E and ATP5PB and ATP5MC3 and ATP5ME and ATP5PF and ATP5PO and ATP5MF) or (ATP5PD and ATP5MG and ATP5MGL and DMAC2L and NSF and ATP5F1A and ATP5F1B and ATP5F1C and ATP5F1D and ATP5F1E and ATP5PB and ATP5MC3 and ATP5ME and ATP5PF and ATP5PO and ATP5MF) or (ATP5PD and ATP5MG and ATP5MGL and DMAC2L and NSF and ATP5F1A and ATP5F1B and ATP5F1C and ATP5F1D and ATP5F1E and ATP5PB and ATP5MC3 and ATP5ME and ATP5PF and ATP5PO and ATP5MF) or (ATP5PD and ATP5MG and ATP5MGL and DMAC2L and NSF and ATP5F1A and ATP5F1B and ATP5F1C and ATP5F1D and ATP5F1E and ATP5PB and ATP5MC3 and ATP5ME and ATP5PF and ATP5PO and ATP5MF) or (ATP5PD and ATP5MG and ATP5MGL and DMAC2L and NSF and ATP5F1A and ATP5F1B and ATP5F1C and ATP5F1D and ATP5F1E and ATP5PB and ATP5MC3 and ATP5ME and ATP5PF and ATP5PO and ATP5MF) or (ATP5PD and ATP5MG and ATP5MGL and DMAC2L and NSF and ATP5F1A and ATP5F1B and ATP5F1C and ATP5F1D and ATP5F1E and ATP5PB and ATP5MC3 and ATP5ME and ATP5PF and ATP5PO and ATP5MF) or (ATP5PD and ATP5MG and ATP5MGL and DMAC2L and NSF and ATP5F1A and ATP5F1B and ATP5F1C and ATP5F1D and ATP5F1E and ATP5PB and ATP5MC3 and ATP5ME and ATP5PF and ATP5PO and ATP5MF) or (ATP5PD and ATP5MG and ATP5MGL and DMAC2L and NSF and ATP5F1A and ATP5F1B and ATP5F1C and ATP5F1D and ATP5F1E and ATP5PB and ATP5MC3 and ATP5ME and ATP5PF and ATP5PO and ATP5MF) or (ATP5PD and ATP5MG and ATP5MGL and DMAC2L and NSF and ATP5F1A and ATP5F1B and ATP5F1C and ATP5F1D and ATP5F1E and ATP5PB and ATP5MC3 and ATP5ME and ATP5PF and ATP5PO and ATP5MF) or (ATP5PD and ATP5MG and ATP5MGL and DMAC2L and NSF and ATP5F1A and ATP5F1B and ATP5F1C and ATP5F1D and ATP5F1E and ATP5PB and ATP5MC3 and ATP5ME and ATP5PF and ATP5PO and ATP5MF) or (ATP5PD and ATP5MG and ATP5MGL and DMAC2L and NSF and ATP5F1A and ATP5F1B and ATP5F1C and ATP5F1D and ATP5F1E and ATP5PB and ATP5MC3 and ATP5ME and ATP5PF and ATP5PO and ATP5MF) or (ATP5PD and ATP5MG and ATP5MGL and DMAC2L and NSF and ATP5F1A and ATP5F1B and ATP5F1C and ATP5F1D and ATP5F1E and ATP5PB and ATP5MC3 and ATP5ME and ATP5PF and ATP5PO and ATP5MF) or (ATP5PD and ATP5MG and ATP5MGL and DMAC2L and NSF and ATP5F1A and ATP5F1B and ATP5F1C and ATP5F1D and ATP5F1E and ATP5PB and ATP5MC3 and ATP5ME and ATP5PF and ATP5PO and ATP5MF) or (ATP5PD and ATP5MG and ATP5MGL and DMAC2L and NSF and ATP5F1A and ATP5F1B and ATP5F1C and ATP5F1D and ATP5F1E and ATP5PB and ATP5MC3 and ATP5ME and ATP5PF and ATP5PO and ATP5MF) or (ATP5PD and ATP5MG and ATP5MGL and DMAC2L and NSF and ATP5F1A and ATP5F1B and ATP5F1C and ATP5F1D and ATP5F1E and ATP5PB and ATP5MC3 and ATP5ME and ATP5PF and ATP5PO and ATP5MF) or (ATP5PD and ATP5MG and ATP5MGL and DMAC2L and NSF and ATP5F1A and ATP5F1B and ATP5F1C and ATP5F1D and ATP5F1E and ATP5PB and ATP5MC3 and ATP5ME and ATP5PF and ATP5PO and ATP5MF) or (ATP5PD and ATP5MG and ATP5MGL

Subsystem: Oxidative Phosphorylation